Phosphonate and phosphinate metabolism in Bacteroides caccae CL03T12C61
Subsystem of 997873.77 (emmamglass/PATHGENN), a genome-scale metabolic model of Bacteroides caccae CL03T12C61. It holds 3 reactions and 3 genes.
The model file names no subsystems; reactions are grouped by the subsystem or pathway that their identifiers have in BiGG, VMH, KEGG or MetaCyc, so a group may be only a fragment of its pathway.
The model names genes by KEGG entries, such as bcac:CGC64_17835. These are probably homologs, not this organism's own genes.

1. (2-Aminoethyl)phosphonate:pyruvate aminotransferase, EC 2.6.1.37
   Ciliatine + Pyruvate ⇌ Phosphonoacetaldehyde + L-Alanine  (cytosol)
   Genes: bcac:CGC64_17835

2. 2-Phosphonoacetaldehyde phosphonohydrolase, EC 3.11.1.1
   Phosphonoacetaldehyde + H2O → Phosphate + H+ + Acetaldehyde  (cytosol)
   Genes: bcac:CGC64_17840

3. CTP:choline-phosphate cytidylyltransferase, EC 2.7.7.15
   2-Trimethylaminoethylphosphonate + CTP ⇌ CMP-2-trimethylaminoethylphosphonate + PPi + H+  (cytosol)
   Genes: amu:Amuc_1747